One subsystem of iML1515_plus_SACA (klamt-lab/SACA_calculations), a genome-scale metabolic model of Escherichia coli str. K-12 substr. MG1655: 17 reactions and 19 genes.
The model file names no subsystems; reactions are grouped by the subsystem or pathway that their identifiers have in BiGG, VMH, KEGG or MetaCyc, so a group may be only a fragment of its pathway.

1. Allantoinase, EC 3.5.2.5
   Allantoin + H2O => Allantoate + H+  (cytosol)
   Genes: allB

2. Allantoate amidinohydrolase
   Allantoate + H2O + 2 H+ => CO2 + Ammonium + S-ureidoglycine  (cytosol)
   Genes: allC

3. Ureidoglycine aminohydrolase
   H2O + S-ureidoglycine => Ammonium + (-)-Ureidoglycolate  (cytosol)
   Genes: allE

4. Ureidoglycolate hydrolase, EC 3.5.3.19, 3.5.1.116
   H2O + 2 H+ + (-)-Ureidoglycolate => CO2 + Glyoxylate + 2 Ammonium  (cytosol)
   Genes: allA

5. Cyanate aminohydrolase, EC 4.2.1.104
   Cyanate + 3 H+ + Bicarbonate => 2 CO2 + Ammonium  (cytosol)
   Genes: cynS

6. Carbamate kinase, EC 2.7.2.2
   ATP + CO2 + Ammonium <=> ADP + Carbamoyl phosphate + 2 H+  (cytosol)
   Genes: ybcF

7. Nitrate reductase (Ubiquinol-8)
   Nitrate [periplasm] + Ubiquinol-8 [cytosol] => H2O [periplasm] + Nitrite [periplasm] + Ubiquinone-8 [cytosol]
   Genes: napG and napC and napH and napA and napB

8. Nitrite Reductase (Menaquinole-8, periplasm)
   2 H+ [periplasm] + 3 Menaquinol 8 [cytosol] + Nitrite [periplasm] => 2 H2O [periplasm] + 3 Menaquinone 8 [cytosol] + Ammonium [periplasm]
   Genes: nrfA and nrfB and nrfC and nrfD

9. Nitrite Reductase (Ubiquinole-8, periplasm)
   2 H+ [periplasm] + Nitrite [periplasm] + 3 Ubiquinol-8 [cytosol] => 2 H2O [periplasm] + Ammonium [periplasm] + 3 Ubiquinone-8 [cytosol]
   Genes: nrfA and nrfB and nrfC and nrfD

10. Nitrate reductase (Menaquinol-8) (periplasm), EC 1.7.99.4
   Menaquinol 8 [cytosol] + Nitrate [periplasm] => H2O [periplasm] + Menaquinone 8 [cytosol] + Nitrite [periplasm]
   Genes: napA and napB and napC

11. Nitric oxide dioxygenase, EC 1.14.12.17
   NADPH + 2 Nitric oxide + 2 O2 => H+ + NADP+ + 2 Nitrate  (cytosol)
   Genes: hmp

12. Nitric oxide dioxygenase, EC 1.14.12.17
   NADH + 2 Nitric oxide + 2 O2 => H+ + NAD+ + 2 Nitrate  (cytosol)
   Genes: hmp

13. NADH:flavorubredoxin oxidoreductase, EC 1.7.1.14
   H+ + NADH + 2 Nitric oxide => H2O + Nitrous oxide + NAD+  (cytosol)
   Genes: norW and norV

14. 4-(2-Aminoethyl)-1,2-benzenediol:oxygen oxidoreductase(deaminating)(flavin-containing), EC 1.4.3.4, 1.4.9.2, 1.4.3.21, 1.4.99.4
   Dopamine + H2O + O2 => 3,4-Dihydroxyphenylacetaldehyde + Hydrogen peroxide + Ammonium  (periplasm)
   Genes: tynA

15. Tyramine:oxygen oxidoreductase(deaminating)(flavin-containing) (periplasm), EC 1.4.3.4, 1.4.3.22, 1.4.9.2, 1.4.3.21, 1.4.99.4
   H2O + O2 + Tyramine => 4-Hydroxyphenylacetaldehyde + Hydrogen peroxide + Ammonium  (periplasm)
   Genes: tynA

16. Phenethylamine oxidase, EC 1.4.3.4, 1.4.3.22, 1.4.3.21, 1.4.3.6
   H2O + O2 + Phenethylamine => Hydrogen peroxide + Ammonium + Phenylacetaldehyde  (periplasm)
   Genes: tynA

17. Oxamate transcarbamoylase, EC 2.1.3.5
   Oxalureate + Phosphate => Carbamoyl phosphate + Oxamate  (cytosol)

Subsystem: Nitrogen metabolism